SRR9220004.asm1 (Gibbons-Lab/2021_microbiome_course_data): Inositol phosphate metabolism
Organism: an organism or community that the file does not name
3 reactions and 2 genes.
The model file names no subsystems; reactions are grouped by the subsystem or pathway that their identifiers have in BiGG, VMH, KEGG or MetaCyc, so a group may be only a fragment of its pathway.

1. Myo Inositol 1 phosphate synthase, EC 5.5.1.4
   D-Glucose 6-phosphate => 1D-myo-Inositol 1-phosphate  (cytosol)
   Genes: k141_18_220

2. 1D-myo-inositol-3-phosphate lyase (isomerizing), EC 5.5.1.4
   D-Glucose 6-phosphate <=> 1D-myo-Inositol 3-phosphate  (cytosol)
   Genes: k141_18_220

3. 1D-myo-Inositol 3-phosphate phosphohydrolase, EC 3.1.3.25
   H2O + 1D-myo-Inositol 3-phosphate => Myo-Inositol + Phosphate  (cytosol)
   Genes: k141_38_86

Genes: k141_18_220, k141_38_86